Biosynthesis of nucleotide sugars - Tichowtungia aerotolerans
KEGG pathway taer01250
Organism: Tichowtungia aerotolerans (Prokaryotes > Bacteria > Kiritimatiellota > Tichowtungia)
Projected from a reference pathway through KEGG orthologs, so not all of it need apply to this organism.
Class: Pathway map

[UDP-MurNAc biosynthesis, Fru-6P => UDP-MurNAc (module M00995, complete in this genome)]
1. D-Fructose 6-phosphate => D-Glucosamine 6-phosphate. L-Glutamine + D-Fructose 6-phosphate <=> L-Glutamate + D-Glucosamine 6-phosphate (R00768, EC 2.6.1.16). Catalysed by glutamine---fructose-6-phosphate transaminase (isomerizing): glmS (GT409_10595).
2. D-Glucosamine 6-phosphate => alpha-D-Glucosamine 1-phosphate. alpha-D-Glucosamine 1-phosphate <=> D-Glucosamine 6-phosphate (R02060, EC 5.4.2.10). Catalysed by phosphoglucosamine mutase: GT409_10620.
3. alpha-D-Glucosamine 1-phosphate => N-Acetyl-alpha-D-glucosamine 1-phosphate. Acetyl-CoA + alpha-D-Glucosamine 1-phosphate <=> CoA + N-Acetyl-alpha-D-glucosamine 1-phosphate (R05332, EC 2.3.1.157). Catalysed by bifunctional UDP-N-acetylglucosamine pyrophosphorylase / glucosamine-1-phosphate N-acetyltransferase: GT409_10615.
4. N-Acetyl-alpha-D-glucosamine 1-phosphate => UDP-N-acetyl-alpha-D-glucosamine. UTP + N-Acetyl-alpha-D-glucosamine 1-phosphate <=> Diphosphate + UDP-N-acetyl-alpha-D-glucosamine (R00416, EC 2.7.7.23). Catalysed by bifunctional UDP-N-acetylglucosamine pyrophosphorylase / glucosamine-1-phosphate N-acetyltransferase: GT409_10615.
5. UDP-N-acetyl-alpha-D-glucosamine => UDP-N-acetyl-3-(1-carboxyvinyl)-D-glucosamine. Phosphoenolpyruvate + UDP-N-acetyl-alpha-D-glucosamine <=> UDP-N-acetyl-3-(1-carboxyvinyl)-D-glucosamine + Orthophosphate (R00660, EC 2.5.1.7). Catalysed by UDP-N-acetylglucosamine 1-carboxyvinyltransferase: murA (GT409_05870).
6. UDP-N-acetyl-3-(1-carboxyvinyl)-D-glucosamine => UDP-N-acetylmuramate. UDP-N-acetylmuramate + NAD+ <=> UDP-N-acetyl-3-(1-carboxyvinyl)-D-glucosamine + NADH + H+ (R03191, EC 1.3.1.98). Catalysed by UDP-N-acetylmuramate dehydrogenase: murB (GT409_15415). Alternatively: UDP-N-acetylmuramate + NADP+ <=> UDP-N-acetyl-3-(1-carboxyvinyl)-D-glucosamine + NADPH + H+ (R03192, EC 1.3.1.98). Catalysed by UDP-N-acetylmuramate dehydrogenase: murB.

[dTDP-L-Rha biosynthesis, Glc-1P => dTDP-L-Rha (module M00793, complete in this genome)]
1. D-Glucose 1-phosphate => dTDP-glucose. dTTP + D-Glucose 1-phosphate <=> Diphosphate + dTDP-glucose (R02328, EC 2.7.7.24). Catalysed by glucose-1-phosphate thymidylyltransferase: rfbA (GT409_12250).
2. dTDP-glucose => dTDP-4-oxo-6-deoxy-D-glucose. dTDP-glucose <=> dTDP-4-oxo-6-deoxy-D-glucose + H2O (R06513, EC 4.2.1.46). Catalysed by dTDP-glucose 4,6-dehydratase: rfbB (GT409_12240).
3. dTDP-4-oxo-6-deoxy-D-glucose <=> dTDP-4-dehydro-beta-L-rhamnose (R06514, EC 5.1.3.13). Catalysed by dTDP-4-dehydrorhamnose 3,5-epimerase: rfbC (GT409_12260).
4. dTDP-4-dehydro-beta-L-rhamnose => dTDP-L-rhamnose. dTDP-L-rhamnose + NADP+ <=> dTDP-4-dehydro-beta-L-rhamnose + NADPH + H+ (R02777, EC 1.1.1.133). Catalysed by dTDP-4-dehydrorhamnose reductase: rfbD (GT409_12235).

[UDP-GalNAcA biosynthesis, UDP-GlcNAc => UDP-GalNAcA (module M01036, complete in this genome)]
1. UDP-N-acetyl-alpha-D-glucosamine => UDP-N-acetyl-2-amino-2-deoxy-D-glucuronate. UDP-N-acetyl-alpha-D-glucosamine + 2 NAD+ + H2O <=> UDP-N-acetyl-2-amino-2-deoxy-D-glucuronate + 2 NADH + 2 H+ (R00421, EC 1.1.1.136). Catalysed by UDP-N-acetyl-D-glucosamine/UDP-N-acetyl-D-galactosamine dehydrogenase: tviB (GT409_12265).
2. UDP-N-acetyl-2-amino-2-deoxy-D-glucuronate <=> UDP-N-acetyl-D-galactosaminuronic acid (R08706, EC 5.1.3.45). Catalysed by UDP-N-acetylglucosamine/UDP-N-acetyl-alpha-D-glucosaminouronate 4-epimerase: GT409_12270.
3. From the substrate of step 1: UDP-N-acetyl-alpha-D-glucosamine <=> UDP-N-acetyl-D-galactosamine (R00418, EC 5.1.3.7). Catalysed by UDP-N-acetylglucosamine/UDP-N-acetyl-alpha-D-glucosaminouronate 4-epimerase: GT409_12270.
4. UDP-N-acetyl-D-galactosamine => UDP-N-acetyl-D-galactosaminuronic acid. UDP-N-acetyl-D-galactosamine + 2 NAD+ + H2O <=> UDP-N-acetyl-D-galactosaminuronic acid + 2 NADH + 2 H+ (R06894, EC 1.1.1.-). Catalysed by UDP-N-acetyl-D-glucosamine/UDP-N-acetyl-D-galactosamine dehydrogenase: tviB.

[UDP-Glc biosynthesis, Glc => UDP-Glc (module M00549, complete in this genome)]
1. alpha-D-Glucose => alpha-D-Glucose 6-phosphate. ATP + alpha-D-Glucose <=> ADP + alpha-D-Glucose 6-phosphate (R01786, EC 2.7.1.1, 2.7.1.2). Catalysed by hexokinase: GT409_08495; glucokinase: GT409_10355.
2. alpha-D-Glucose 6-phosphate => D-Glucose 1-phosphate. D-Glucose 1-phosphate <=> alpha-D-Glucose 6-phosphate (R00959, EC 5.4.2.2). Catalysed by phosphoglucomutase: GT409_09965.
3. D-Glucose 1-phosphate => UDP-glucose. UTP + D-Glucose 1-phosphate <=> Diphosphate + UDP-glucose (R00289, EC 2.7.7.64). Catalysed by UDP-sugar pyrophosphorylase: GT409_04725.

[GDP-Man biosynthesis, Man => GDP-Man (module M01015, complete in this genome)]
1. D-Mannose => D-Mannose 6-phosphate. ATP + D-Mannose <=> ADP + D-Mannose 6-phosphate (R01326, EC 2.7.1.1). Catalysed by hexokinase: GT409_08495.
2. D-Mannose 6-phosphate <=> D-Mannose 1-phosphate (R01818, EC 5.4.2.8). Catalysed by phosphomannomutase: GT409_05350, GT409_11550.
3. D-Mannose 1-phosphate => GDP-mannose. GTP + D-Mannose 1-phosphate <=> Diphosphate + GDP-mannose (R00885, EC 2.7.7.13). Catalysed by mannose-1-phosphate guanylyltransferase: GT409_00445.

[GDP-L-Fuc biosynthesis, GDP-Man => GDP-L-Fuc (module M01016, complete in this genome)]
1. GDP-mannose => GDP-4-dehydro-6-deoxy-D-mannose. GDP-mannose <=> GDP-4-dehydro-6-deoxy-D-mannose + H2O (R00888, EC 4.2.1.47). Catalysed by GDPmannose 4,6-dehydratase: gmd (GT409_12220).
2. GDP-4-dehydro-6-deoxy-D-mannose => GDP-L-fucose. GDP-L-fucose + NADP+ <=> GDP-4-dehydro-6-deoxy-D-mannose + NADPH + H+ (R05692, EC 1.1.1.271). Catalysed by GDP-L-fucose synthase: GT409_12230.

[UDP-GlcA/GalA biosynthesis, UDP-Glc => UDP-GlcA => UDP-GalA (module M00999, complete in this genome)]
1. UDP-glucose => UDP-glucuronate. UDP-glucose + H2O + 2 NAD+ <=> UDP-glucuronate + 2 NADH + 2 H+ (R00286, EC 1.1.1.22). Catalysed by UDPglucose 6-dehydrogenase: GT409_01735.
2. UDP-glucuronate <=> UDP-D-galacturonate (R01385, EC 5.1.3.6). Catalysed by UDP-glucuronate 4-epimerase: GT409_12200.

[CMP-KDO biosynthesis, ribulose-5P => CMP-KDO (module M00063, partly present)]
1. D-Ribulose 5-phosphate => D-Arabinose 5-phosphate. D-Arabinose 5-phosphate <=> D-Ribulose 5-phosphate (R01530, EC 5.3.1.13). Catalysed by arabinose-5-phosphate isomerase: GT409_09425.
2. D-Arabinose 5-phosphate => 3-Deoxy-D-manno-octulosonate 8-phosphate. 3-Deoxy-D-manno-octulosonate 8-phosphate + Orthophosphate <=> Phosphoenolpyruvate + D-Arabinose 5-phosphate + H2O (R03254, EC 2.5.1.55). Catalysed by 2-dehydro-3-deoxyphosphooctonate aldolase (KDO 8-P synthase): kdsA (GT409_12635).
3. 3-Deoxy-D-manno-octulosonate 8-phosphate => 3-Deoxy-D-manno-octulosonate. Reaction R03350. No gene is listed for this step.
4. 3-Deoxy-D-manno-octulosonate => CMP-3-deoxy-D-manno-octulosonate. CTP + 3-Deoxy-D-manno-octulosonate <=> Diphosphate + CMP-3-deoxy-D-manno-octulosonate (R03351, EC 2.7.7.38). Catalysed by 3-deoxy-manno-octulosonate cytidylyltransferase (CMP-KDO synthetase): kdsB (GT409_12625).

[Further reactions]
  D-Fructose 6-phosphate <=> D-Mannose 6-phosphate. D-Mannose 6-phosphate <=> D-Fructose 6-phosphate (R00772, EC 5.3.1.8). Catalysed by mannose-6-phosphate isomerase: GT409_00135.
  UDP-glucuronate => UDP-D-xylose. UDP-glucuronate <=> UDP-D-xylose + CO2 (R01384, EC 4.1.1.35). Catalysed by UDP-glucuronate decarboxylase: GT409_08845.
  D-Glucuronate 1-phosphate => UDP-glucuronate. UTP + D-Glucuronate 1-phosphate <=> Diphosphate + UDP-glucuronate (R01381, EC 2.7.7.64). Catalysed by UDP-sugar pyrophosphorylase: GT409_04725.
  alpha-D-Galactose => alpha-D-Galactose 1-phosphate. ATP + alpha-D-Galactose <=> ADP + alpha-D-Galactose 1-phosphate (R01092, EC 2.7.1.6). Catalysed by galactokinase: galK (GT409_05430).
  beta-L-Arabinose 1-phosphate => UDP-L-arabinose. UTP + beta-L-Arabinose 1-phosphate <=> Diphosphate + UDP-L-arabinose (R03077, EC 2.7.7.64). Catalysed by UDP-sugar pyrophosphorylase: GT409_04725.
  UDP-glucose <=> UDP-alpha-D-galactose (R00291, EC 5.1.3.2). Catalysed by UDP-glucose 4-epimerase: galE (GT409_09100).
  D-Glucose 1-phosphate => ADP-glucose. ATP + D-Glucose 1-phosphate <=> Diphosphate + ADP-glucose (R00948, EC 2.7.7.27). Catalysed by glucose-1-phosphate adenylyltransferase: GT409_15645.
  alpha-D-Glucose 6-phosphate <=> D-Fructose 6-phosphate (R13199, EC 5.3.1.9). Catalysed by glucose-6-phosphate isomerase: GT409_14985.
  D-Fructose => D-Fructose 6-phosphate. ATP + D-Fructose <=> ADP + D-Fructose 6-phosphate (R00760, EC 2.7.1.1, 2.7.1.4). Catalysed by hexokinase: GT409_08495; fructokinase: GT409_01095.
  D-Glucosamine => D-Glucosamine 6-phosphate. ATP + D-Glucosamine <=> ADP + D-Glucosamine 6-phosphate (R01961, EC 2.7.1.1). Catalysed by hexokinase: GT409_08495.

[Modules complete in this genome]
  UDP-Glc biosynthesis, Glc => UDP-Glc (M00549)
  dTDP-L-Rha biosynthesis, Glc-1P => dTDP-L-Rha (M00793)
  UDP-GlcNAc biosynthesis, prokaryotes, Fru-6P => UDP-GlcNAc (M00909)
  UDP-MurNAc biosynthesis, Fru-6P => UDP-MurNAc (M00995)
  GDP-L-Fuc biosynthesis, GDP-Man => GDP-L-Fuc (M01016)
  UDP-GalNAcA biosynthesis, UDP-GlcNAc => UDP-GalNAcA (M01036)
  UDP-GlcA/GalA biosynthesis, UDP-Glc => UDP-GlcA => UDP-GalA (M00999)
  GDP-Man biosynthesis, Man => GDP-Man (M01015)
  GDP-Man biosynthesis, Fru-6P => GDP-Man (M01000)
